One subsystem of Lactobacillus delbrueckii subsp. delbrueckii strain TUA4408L (Tjmoutinho/Lactobacillus), a genome-scale metabolic model of Lactobacillus delbrueckii subsp. delbrueckii: 42 reactions and 33 genes.
The model file names no subsystems; reactions are grouped by the subsystem or pathway that their identifiers have in BiGG, VMH, KEGG or MetaCyc, so a group may be only a fragment of its pathway.

1. guanosine-3',5'-bis(diphosphate) 3'-diphosphohydrolase, EC 3.1.7.2
   H2O + Guanosine 3',5'-bis(diphosphate) -> PPi + GDP  (cytosol)
   Genes: 83684_._7_._peg_._1894

2. ATP:AMP phosphotransferase, EC 2.7.4.3
   ATP + AMP + H+ <-> 2 ADP  (cytosol)
   Genes: 83684_._7_._peg_._1457

3. 2'-Deoxyguanosine 5'-triphosphate:oxydized-thioredoxin 2'-oxidoreductase, EC 1.17.4.2
   GTP + trdrd -> H2O + dGTP + trdox  (cytosol)
   Genes: 83684_._7_._peg_._1293

4. ATP:deoxyguanosine 5'-phosphotransferase, EC 2.7.1.113
   ATP + Deoxyguanosine <-> ADP + H+ + dGMP  (cytosol)
   Genes: ((83684_._7_._peg_._1048 or 83684_._7_._peg_._1049) and (83684_._7_._peg_._1048 or 83684_._7_._peg_._1049)) or (83684_._7_._peg_._1048 or 83684_._7_._peg_._1049)

5. ATP:(d)GMP phosphotransferase, EC 2.7.4.12, 2.7.4.8
   ATP + H+ + dGMP <-> ADP + dGDP  (cytosol)
   Genes: 83684_._7_._peg_._305 or 83684_._7_._peg_._305

6. Adenosine ribohydrolase, EC 3.2.2.1, 3.2.2.7, 3.2.2.8
   H2O + Adenosine <-> D-Ribose + Adenine  (cytosol)
   Genes: 83684_._7_._peg_._1828

7. Xanthosine ribohydrolase, EC 3.2.2.1, 3.2.2.8
   H2O + Xanthosine <-> D-Ribose + XAN  (cytosol)
   Genes: 83684_._7_._peg_._1828

8. Inosine ribohydrolase, EC 3.2.2.1, 3.2.2.2, 3.2.2.8
   H2O + Inosine <-> D-Ribose + HYXN  (cytosol)
   Genes: 83684_._7_._peg_._1828

9. Guanosine ribohydrolase, EC 3.2.2.1, 3.2.2.8
   H2O + Guanosine <-> D-Ribose + Guanine  (cytosol)
   Genes: 83684_._7_._peg_._1828

10. GMP:diphosphate 5-phospho-alpha-D-ribosyltransferase, EC 2.4.2.22, 2.4.2.7, 2.4.2.8
   PRPP + Guanine -> PPi + H+ + GMP  (cytosol)
   Genes: 83684_._7_._peg_._1571

11. inosine-5'-phosphate:NADP+ oxidoreductase (aminating), EC 1.6.6.8, 1.7.1.7
   NADPH + 2 H+ + GMP -> NADP + NH3 + IMP  (cytosol)
   Genes: 83684_._7_._peg_._1337

12. IMP:L-aspartate ligase (GDP-forming), EC 6.3.4.4
   GTP + L-Aspartate + IMP -> Phosphate + GDP + 2 H+ + Adenylosuccinate  (cytosol)
   Genes: 83684_._7_._peg_._1336

13. N6-(1,2-dicarboxyethyl)AMP AMP-lyase (fumarate-forming), EC 4.3.2.2
   Adenylosuccinate <-> AMP + Fumarate  (cytosol)
   Genes: 83684_._7_._peg_._339 or 83684_._7_._peg_._339

14. 1-(5'-Phosphoribosyl)-5-amino-4-(N-succinocarboxamide)-imidazole AMP-lyase, EC 4.3.2.2
   SAICAR <-> H+ + Fumarate + AICAR  (cytosol)
   Genes: 83684_._7_._peg_._339 or 83684_._7_._peg_._339

15. 10-Formyltetrahydrofolate:5'-phosphoribosyl-5-amino-4-imidazolecarboxamide formyltransferase, EC 2.1.2.3
   10-Formyltetrahydrofolate + AICAR <-> Tetrahydrofolate + FAICAR  (cytosol)
   Genes: 83684_._7_._peg_._331 and 83684_._7_._peg_._331

16. 10-Formyltetrahydrofolate:5'-phosphoribosylglycinamide formyltransferase, EC 2.1.2.2
   10-Formyltetrahydrofolate + GAR <-> H+ + Tetrahydrofolate + N-Formyl-GAR  (cytosol)
   Genes: 83684_._7_._peg_._332 or 83684_._7_._peg_._332

17. 5'-Phosphoribosylformylglycinamide:L-glutamine amido-ligase (ADP-forming), EC 6.3.5.3
   H2O + ATP + L-Glutamine + N-Formyl-GAR -> ADP + Phosphate + L-Glutamate + H+ + 5'-Phosphoribosylformylglycinamidine  (cytosol)
   Genes: 83684_._7_._peg_._335 and 83684_._7_._peg_._336 and 83684_._7_._peg_._337

18. 2-(Formamido)-N1-(5-phosphoribosyl)acetamidine cyclo-ligase (ADP-forming), EC 6.3.3.1
   ATP + 5'-Phosphoribosylformylglycinamidine <-> ADP + Phosphate + H+ + AIR  (cytosol)
   Genes: 83684_._7_._peg_._333 or 83684_._7_._peg_._333

19. IMP 1,2-hydrolase (decyclizing), EC 2.1.2.3, 3.5.4.10
   H2O + IMP <-> FAICAR  (cytosol)
   Genes: 83684_._7_._peg_._331 and 83684_._7_._peg_._331

20. IMP:NAD+ oxidoreductase, EC 1.1.1.205
   H2O + NAD + IMP <-> NADH + H+ + XMP  (cytosol)
   Genes: 83684_._7_._peg_._1343

21. ATP:GMP phosphotransferase, EC 2.7.4.8
   ATP + H+ + GMP <-> ADP + GDP  (cytosol)
   Genes: 83684_._7_._peg_._305 or 83684_._7_._peg_._305

22. Guanine aminohydrolase, EC 3.5.4.3
   H2O + H+ + Guanine -> NH3 + XAN  (cytosol)
   Genes: 83684_._7_._peg_._357

23. XMP:pyrophosphate phosphoribosyltransferase, EC 2.4.2.22, 2.4.2.8
   PRPP + XAN -> PPi + H+ + XMP  (cytosol)
   Genes: 83684_._7_._peg_._1571 or 83684_._7_._peg_._1342

24. IMP:diphosphate phospho-D-ribosyltransferase, EC 2.4.2.8
   PRPP + HYXN -> PPi + H+ + IMP  (cytosol)
   Genes: 83684_._7_._peg_._1571

25. AMP:diphosphate phospho-D-ribosyltransferase, EC 2.4.2.7, 2.4.2.8
   PRPP + Adenine -> PPi + AMP + H+  (cytosol)
   Genes: 83684_._7_._peg_._226

26. 5-phosphoribosylamine:diphosphate phospho-alpha-D-ribosyltransferase (glutamate-amidating), EC 2.4.2.14
   H2O + L-Glutamine + PRPP -> PPi + L-Glutamate + H+ + 5-Phosphoribosylamine  (cytosol)
   Genes: 83684_._7_._peg_._334

27. 5-Phospho-D-ribosylamine:glycine ligase (ADP-forming), EC 6.3.4.13
   ATP + Glycine + 5-Phosphoribosylamine -> ADP + Phosphate + H+ + GAR  (cytosol)
   Genes: 83684_._7_._peg_._330

28. 1-(5-Phosphoribosyl)-5-amino-4-carboxyimidazole:L-aspartate ligase (ADP-forming), EC 6.3.2.6
   ATP + L-Aspartate + 5'-Phosphoribosyl-4-carboxy-5-aminoimidazole -> ADP + Phosphate + H+ + SAICAR  (cytosol)
   Genes: 83684_._7_._peg_._338 or 83684_._7_._peg_._333

29. ADPribose ribophosphohydrolase, EC 3.6.1.-, 3.6.1.13, 3.6.1.21
   H2O + ADPribose -> AMP + 2 H+ + ribose-5-phosphate  (cytosol)
   Genes: 83684_._7_._peg_._1767 or 83684_._7_._peg_._585

30. ATP:deoxyadenosine 5'-phosphotransferase, EC 2.7.1.76
   ATP + Deoxyadenosine <-> ADP + H+ + dAMP  (cytosol)
   Genes: (83684_._7_._peg_._1048 or 83684_._7_._peg_._1049) and (83684_._7_._peg_._1048 or 83684_._7_._peg_._1049)

31. ATP:dAMP phosphotransferase, EC 2.7.4.11, 2.7.4.3
   ATP + H+ + dAMP <-> ADP + dADP  (cytosol)
   Genes: 83684_._7_._peg_._1457

32. ATP:GTP 3'-diphosphotransferase, EC 2.7.6.5
   ATP + GTP <-> AMP + 2 H+ + Guanosine 5'-triphosphate,3'-diphosphate  (cytosol)
   Genes: 83684_._7_._peg_._1894 or (83684_._7_._peg_._1613 or 83684_._7_._peg_._1878)

33. ATP diphosphate-lyase (cyclizing; 3',5'-cyclic-AMP-forming), EC 4.6.1.1
   ATP -> PPi + H+ + cAMP  (cytosol)
   Genes: 83684_._7_._peg_._1612 or 83684_._7_._peg_._1612

34. 2',3'-Cyclic AMP 3'-nucleotidohydrolase, EC 3.1.4.16
   H2O + 2',3'-Cyclic AMP -> H+ + 3'-AMP  (cytosol)
   Genes: 83684_._7_._peg_._1835

35. 2',3'-Cyclic GMP 3'-nucleotidohydrolase, EC 3.1.4.16
   H2O + 2',3'-Cyclic GMP -> H+ + Gp  (cytosol)
   Genes: 83684_._7_._peg_._1835

36. ATP:adenosine 5'-phosphotransferase, EC 2.7.1.20, 2.7.1.74
   ATP + Adenosine <-> ADP + AMP + H+  (cytosol)
   Genes: 83684_._7_._peg_._405

37. ATP:carbamate phosphotransferase, EC 2.7.2.2
   ATP + CO2 + NH3 <-> ADP + 2 H+ + Carbamoylphosphate  (cytosol)
   Genes: 83684_._7_._peg_._715

38. 5-Hydroxyisourate amidohydrolase, EC 3.5.2.17
   H2O + 5-Hydroxyisourate -> H+ + 5-Hydroxy-2-oxo-4-ureido-2,5-dihydro-1H-imidazole-5-carboxylate  (cytosol)
   Genes: 83684_._7_._peg_._1994

39. rxn04457
   5-Hydroxy-2-oxo-4-ureido-2,5-dihydro-1H-imidazole-5-carboxylate -> CO2 + (R)-Allantoin  (cytosol)

40. Deoxyadenosine aminohydrolase, EC 3.5.4.4
   H2O + H+ + Deoxyadenosine -> NH3 + Deoxyinosine  (cytosol)
   Genes: 83684_._7_._peg_._357

41. Adenosine aminohydrolase, EC 3.5.4.4
   H2O + H+ + Adenosine -> NH3 + Inosine  (cytosol)
   Genes: 83684_._7_._peg_._357

42. 2'-Deoxyadenosine 5'-triphosphate:oxydized-thioredoxin 2'-oxidoreductase, EC 1.17.4.2
   ATP + trdrd -> H2O + dATP + trdox  (cytosol)
   Genes: 83684_._7_._peg_._1293

Subsystem: Purine metabolism